# Cardiolipin Biosynthesis CL(i-13:0/a-15:0/i-18:0/25:0) (SMP0417762)

Organism: Mus musculus
Category: Metabolite Pathway / Metabolic

## Description
Cardiolipin (CL) is an important component of the inner mitochondrial membrane where it constitutes about 20% of the total lipid composition. It is essential for the optimal function of numerous enzymes that are involved in mitochondrial energy metabolism (Wikipedia). Cardiolipin biosynthesis occurs mainly in the mitochondria, but there also exists an alternative synthesis route for CDP-diacylglycerol that takes place in the endoplasmic reticulum. This second route may supplement this pathway. All membrane-localized enzymes are coloured dark green in the image. First, dihydroxyacetone phosphate (or glycerone phosphate) from glycolysis is used by the cytosolic enzyme glycerol-3-phosphate dehydrogenase [NAD(+)] to synthesize sn-glycerol 3-phosphate. Second, the mitochondrial outer membrane enzyme glycerol-3-phosphate acyltransferase esterifies an acyl-group to the sn-1 position of sn-glycerol 3-phosphate to form 1-acyl-sn-glycerol 3-phosphate (lysophosphatidic acid or LPA). Third, the enzyme 1-acyl-sn-glycerol-3-phosphate acyltransferase converts LPA into phosphatidic acid (PA or 1,2-diacyl-sn-glycerol 3-phosphate) by esterifying an acyl-group to the sn-2 position of the glycerol backbone. PA is then transferred to the inner mitochondrial membrane to continue cardiolipin synthesis. Fourth, magnesium-dependent phosphatidate cytidylyltransferase catalyzes the conversion of PA into CDP-diacylglycerol. Fifth, CDP-diacylglycerol--glycerol-3-phosphate 3-phosphatidyltransferase synthesizes phosphatidylglycerophosphate (PGP). Sixth, phosphatidylglycerophosphatase and protein-tyrosine phosphatase dephosphorylates PGP to form phosphatidylglycerol (PG). Last, cardiolipin synthase catalyzes the synthesis of cardiolipin by transferring a phosphatidyl group from a second CDP-diacylglycerol to PG. It requires a divalent metal cation cofactor.

## References
PMID 3027100, PMID 3755721, PMID 3015943, PMID 1721057, PMID 16682971, PMID 16141072